Path2Models BMID000000141792: Dioxin degradation
Organism: Rhodococcus equi (strain 103S)
9 reactions and 24 genes.
The model assigns no subsystems; reactions are grouped by the KEGG pathway of their KEGG reaction, so a group may be only a fragment of its pathway. Arrows are two-way because the pipeline did not curate directions.

1. 4-Oxalocrotonate carboxy-lyase, EC 4.1.1.77
   H(+) + (3E)-2-oxohex-3-enedioate ⇌ CO(2) + 2-Hydroxy-2,4-pentadienoate  (intracellular)
   Genes: REQ_05050 or MetaCyc_GHKP_482_MONOMER

2. R02601, EC 4.2.1.-, 4.2.1.80
   H2O + 2-Hydroxy-2,4-pentadienoate ⇌ 4-hydroxy-2-oxopentanoate  (intracellular)
   Genes: REQ_42080 or MetaCyc_GHKP_4071_MONOMER

3. 4-hydroxy-2-oxopentanoate pyruvate-lyase (acetaldehyde-forming), EC 4.1.3.39
   pyruvate + acetaldehyde ⇌ 4-hydroxy-2-oxopentanoate  (intracellular)
   Genes: REQ_42060 or MetaCyc_GHKP_4069_MONOMER

4. acetaldehyde:NAD+ oxidoreductase (CoA-acetylating), EC 1.2.1.10
   H(+) + NADH(2-) + acetyl-CoA(4-) ⇌ CoA + acetaldehyde + NAD(+)  (intracellular)
   Genes: REQ_42070 or MetaCyc_GHKP_96_MONOMER or MetaCyc_GHKP_383_MONOMER or MetaCyc_GHKP_1324_MONOMER or MetaCyc_GHKP_1819_MONOMER or MetaCyc_GHKP_2044_MONOMER or MetaCyc_GHKP_2421_MONOMER or MetaCyc_GHKP_3288_MONOMER or MetaCyc_GHKP_3489_MONOMER or MetaCyc_GHKP_3497_MONOMER or MetaCyc_GHKP_3573_MONOMER or MetaCyc_GHKP_3987_MONOMER or MetaCyc_GHKP_4070_MONOMER

5. biphenyl,NADH2:oxygen oxidoreductase (2,3-hydroxylating), EC 1.14.12.18
   H(+) + NADH(2-) + biphenyl + dioxygen ⇌ (1S,2R)-3-phenylcyclohexa-3,5-diene-1,2-diol + NAD(+)  (intracellular)
   Genes: REQ_35070

6. biphenyl,NADH:oxygen oxidoreductase (2,3-hydroxylating), EC 1.14.12.18
   H(+) + biphenyl + dioxygen + NADPH ⇌ (1S,2R)-3-phenylcyclohexa-3,5-diene-1,2-diol + NADP(+)  (intracellular)
   Genes: REQ_35070

7. R05262, EC 1.14.12.18
   H(+) + dioxygen + NADPH + 4-chlorobiphenyl ⇌ NADP(+) + (1S,2R)-3-(4-chlorophenyl)cyclohexa-3,5-diene-1,2-diol  (intracellular)
   Genes: REQ_35070

8. biphenyl,NADH:oxygen oxidoreductase (2,3-hydroxylating), EC 1.14.12.18
   H(+) + NADH(2-) + dioxygen + 4-chlorobiphenyl ⇌ (1S,2R)-3-(4-chlorophenyl)cyclohexa-3,5-diene-1,2-diol + NAD(+)  (intracellular)
   Genes: REQ_35070

9. Biphenyl-2,3-diol:oxygen 1,2-oxidoreductase (decyclizing), EC 1.13.11.39
   H(+) + 2,6-Dioxo-6-phenylhexa-3-enoate ⇌ biphenyl-2,3-diol + dioxygen  (intracellular)
   Genes: MetaCyc_GHKP_136_MONOMER or MetaCyc_GHKP_654_MONOMER or MetaCyc_GHKP_3888_MONOMER or MetaCyc_GHKP_4239_MONOMER